One subsystem of B_fragilis (behzadk/ParaGEM), a genome-scale metabolic model of an organism or community that the file does not name: 4 reactions and 5 genes.
The model file names no subsystems; reactions are grouped by the subsystem or pathway that their identifiers have in BiGG, VMH, KEGG or MetaCyc, so a group may be only a fragment of its pathway.

- 2-Oxoglutarate + CoA + H+ + Oxidized ferredoxin => CO2 + Succinyl-CoA + Reduced ferredoxin in the cytosol. 2-oxoglutarate synthase (rev) (EC 1.2.7.3), no gene assigned.
- ATP + Bicarbonate + Pyruvate => ADP + H+ + Oxaloacetate + Phosphate in the cytosol. Pyruvate carboxylase (EC 6.4.1.1), encoded by CAH07326_1 or CAH09032_1 or (CAH08514_1 and CAH09031_1).
- NAD+ + Dihydrolipoamide => H+ + NADH + Lipoamide in the cytosol. Pyruvate dehydrogenase (dihydrolipoamide dehydrogenase) reversible (EC 1.8.1.4), encoded by CAH05802_1.
- 2-Oxoglutarate + H+ + Lipoamide <=> CO2 + S Succinyldihydrolipoamide in the cytosol. Oxoglutarate dehydrogenase (lipoamide) (EC 1.2.4.2), no gene assigned.

Subsystem: TCA cycle